One subsystem of SRR9222101.asm1 (Gibbons-Lab/2021_microbiome_course_data), a genome-scale metabolic model of an organism or community that the file does not name: 8 reactions and 2 genes.
The model file names no subsystems; reactions are grouped by the subsystem or pathway that their identifiers have in BiGG, VMH, KEGG or MetaCyc, so a group may be only a fragment of its pathway.

reaction | equation | compartment | EC | gene rule | PMID
NADH hydratase | H2O + NADH -> (R)-NADHX | cytosol | - | k141_24_46 (can also be spontaneous) | -
NADHX epimerase | Adenosine 5'-(3-{5-[(2S)-5-carbamoyl-2-hydroxy-3,4-dihydropyridin-1-yl]-5-deoxy-?-D-ribofuranosyl} dihydrogen diphosphate) <-> (R)-NADHX | cytosol | - | k141_13_24 | -
NADH hydratase | H2O + NADH -> Adenosine 5'-(3-{5-[(2S)-5-carbamoyl-2-hydroxy-3,4-dihydropyridin-1-yl]-5-deoxy-?-D-ribofuranosyl} dihydrogen diphosphate) | cytosol | - | k141_24_46 (can also be spontaneous) | -
NADHX dehydratase | ADP + Adenosine 5'-(3-{5-[(2S)-5-carbamoyl-2-hydroxy-3,4-dihydropyridin-1-yl]-5-deoxy-?-D-ribofuranosyl} dihydrogen diphosphate) -> AMP + H+ + NADH + Phosphate | cytosol | - | k141_13_24 | -
NADPH hydratase | H2O + NADPH -> (R)-NADPHX | cytosol | - | k141_24_46 (can also be spontaneous) | -
NADPHX epimerase | (R)-NADPHX <-> (S)-NADPHX | cytosol | - | k141_13_24 | -
NADPHX dehydratase | ADP + (S)-NADPHX -> AMP + H+ + NADPH + Phosphate | cytosol | - | k141_13_24 | -
NADPH hydratase | H2O + NADPH -> (S)-NADPHX | cytosol | - | k141_24_46 (can also be spontaneous) | -

Subsystem: Metabolite Repair